AGORA2 Lactobacillus paracasei Lc 10: Vitamin B12 metabolism
Organism: Lactobacillus paracasei Lc 10
14 reactions and 5 genes.
Reactions are grouped by the subsystem they have in other AGORA2 strains.

1. Cobinamide adenyltransferase, EC 2.5.1.17
   ATP + Cobinamide + H+ <-> Adenosyl cobinamide + triphosphate(5-)  (cytoplasm)

2. adenosylcobinamide amidohydrolase, EC 3.5.1.90
   adenosyl-cobyric acid + 1-Aminopropan-2-ol <-> Adenosyl cobinamide + H2O  (cytoplasm)
   Genes: WP_003604400.1

3. Adenosyl cobinamide kinase, EC 2.7.1.156
   Adenosyl cobinamide + ATP -> Adenosyl cobinamide phosphate + ADP + H+  (cytoplasm)

4. Adenosyl cobinamide phosphate guanyltransferase, EC 2.7.1.156
   Adenosyl cobinamide phosphate + GTP + H+ -> Adenosine-GDP-cobinamide + Diphosphate  (cytoplasm)

5. Adenosylcobalamin 5-phosphate synthase, EC 3.1.3.73
   Adenosine-GDP-cobinamide + N1-(alpha-D-ribosyl)-5,6-dimethylbenzimidazole -> Adenosylcobalamin + GMP + H+  (cytoplasm)

6. Coenzyme B12 biosynthesis/Uroporphyrinogen III to Coenzyme B12
   2 ATP + 2 L-glutamine + 2 H2O + Hydrogenobyrinate -> 2 ADP + 2 L-glutamate + 2 H+ + Hydrogenobyrinate a,c diamide + 2 phosphate  (cytoplasm)
   Genes: WP_003578547.1

7. Oxygen Independent coproporphyrinogen-III oxidase, EC 1.3.99.22
   2 S-Adenosyl-L-methionine + Coproporphyrinogen III -> 2 CO2 + 2 5-Deoxyadenosine + 2 L-methionine + Protoporphyrinogen IX  (cytoplasm)
   Genes: LCALC10_RS06130

8. protoporphyrinogen oxidase (anaerobic), EC 1.3.3.4
   3 Fumarate + Protoporphyrinogen IX -> Protoporphyrin + 3 Succinate  (cytoplasm)

9. cob(I)yrinic acid a,c-diamide adenosyltransferase, EC 2.5.1.17
   ATP + Cob(I)yrinate a,c diamide + H+ -> Adenosyl cobyrinate diamide + triphosphate(5-)  (cytoplasm)
   Genes: 1051655.5.2303_30.peg

10. adenosylcobyric acid synthase (glutamine-hydrolysing), EC 6.3.5.10
   Adenosyl cobyrinate diamide + 4 ATP + 4 L-glutamine + 4 H2O -> adenosyl-cobyric acid + 4 ADP + 4 L-glutamate + 4 H+ + 4 phosphate  (cytoplasm)
   Genes: 1051655.5.216.peg

11. alpha-ribazole 5-phosphate phosphatase, EC 3.1.3.-
   N1-(5-Phospho-alpha-D-ribosyl)-5,6-dimethylbenzimidazole + H2O -> phosphate + N1-(alpha-D-ribosyl)-5,6-dimethylbenzimidazole  (cytoplasm)

12. uroporphyrinogen methyltransferase, EC 2.1.1.107
   2 S-Adenosyl-L-methionine + Uroporphyrinogen III -> 2 S-Adenosyl-L-homocysteine + dihydrosirohydrochlorin + H+  (cytoplasm)

13. sirohydrochlorin dehydrogenase (NAD), EC 1.3.1.76, 2.1.1.107
   dihydrosirohydrochlorin + NAD+ -> H+ + NADH + sirohydrochlorin  (cytoplasm)

14. sirohydrochlorin ferrochelatase, EC 2.1.1.107, 1.3.1.76, 4.99.1.4
   Fe2+ + sirohydrochlorin -> 3 H+ + Siroheme  (cytoplasm)